Glycolysis/gluconeogenesis in Aeromonas hydrophila 14
Subsystem of AGORA2 Aeromonas hydrophila 14, a genome-scale metabolic model of Aeromonas hydrophila 14, version 2.01. It holds 36 reactions and 57 genes.

1. 6-phospho-beta-glucosidase, EC 3.2.1.86
   H2O + Salicin 6-phosphate => 2-(Hydroxymethyl)phenol + D-Glucose 6-phosphate  (cytosol)
   Genes: IC34_RS20435
   MetaNetX MNXR68225

2. alpha-D-Glucose 6-phosphate ketol-isomerase, EC 5.3.1.9
   D-Glucose 6-phosphate <=> beta-D-glucose 6-phosphate  (cytosol)
   Genes: WP_017766499.1 or IC34_RS19990
   MetaNetX MNXR69084

3. beta-D-Glucose 6-phosphate ketol-isomerase, EC 5.3.1.9
   beta-D-glucose 6-phosphate <=> D-Fructose 6-phosphate  (cytosol)
   Genes: IC34_RS19990 or WP_017766499.1
   MetaNetX MNXR82946

4. Phosphofructokinase, EC 2.7.1.11
   ATP + D-Fructose 6-phosphate => ADP + D-Fructose 1,6-bisphosphate + H+  (cytosol)
   Genes: 1268074.3.2479_22.peg
   MetaNetX MNXR102507

5. Fructose-Bisphosphate Aldolase, EC 4.1.2.13
   D-Fructose 1,6-bisphosphate <=> Dihydroxyacetone phosphate + Glyceraldehyde 3-phosphate  (cytosol)
   Genes: 1268074.3.4233_5.peg
   Rhea 14732; KEGG R01068; MetaNetX MNXR99459

6. Triose-Phosphate Isomerase, EC 5.3.1.1
   Dihydroxyacetone phosphate <=> Glyceraldehyde 3-phosphate  (cytosol)
   Genes: 1268074.3.2480_45.peg or 1268074.3.3315_45.peg
   KEGG R01015; MetaNetX MNXR104918

7. Glyceraldehyde-3-Phosphate Dehydrogenase, EC 1.2.1.12, 1.2.1.59
   Glyceraldehyde 3-phosphate + NAD+ + phosphate <=> 3-Phospho-D-glyceroyl phosphate + H+ + NADH  (cytosol)
   Genes: 1268074.3.2086_11.peg
   Rhea 10303; KEGG R01061; MetaNetX MNXR100040

8. Acylphosphatase, EC 3.6.1.7
   3-Phospho-D-glyceroyl phosphate + H2O => 3-Phospho-D-glycerate + H+ + phosphate  (cytosol)
   Genes: IC34_RS12930
   KEGG R01515; MetaNetX MNXR95410

9. Phosphoglycerate Kinase, EC 2.7.2.3
   3-Phospho-D-glycerate + ATP <=> 3-Phospho-D-glyceroyl phosphate + ADP  (cytosol)
   Genes: 1268074.3.4234_30.peg
   Rhea 14804; KEGG R01512; MetaNetX MNXR102538

10. Diphosphoglyceromutase, EC 5.4.2.4
   3-Phospho-D-glyceroyl phosphate <=> 2,3-bisphosphonato-D-glycerate(5-) + H+  (cytosol)
   Genes: WP_026139200.1 or IC34_RS02940 or IC34_RS03815
   MetaNetX MNXR97765

11. D-Glyceraldehyde-3-phosphate:NADP+ oxidoreductase(phosphorylating), EC 1.2.1.13, 1.2.1.59
   Glyceraldehyde 3-phosphate + NADP+ + phosphate <=> 3-Phospho-D-glyceroyl phosphate + H+ + NADPH  (cytosol)
   Genes: 1268074.3.4167_15.peg
   MetaNetX MNXR50925

12. Phosphoglycerate Mutase, EC 5.4.2.1, 5.4.2.11, 5.4.2.12
   D-Glycerate 2-phosphate <=> 3-Phospho-D-glycerate  (cytosol)
   Genes: 1268074.3.2501_33.peg
   Rhea 15904; KEGG R01518; MetaNetX MNXR102547

13. Fructose-Bisphosphatase, EC 3.1.3.11
   D-Fructose 1,6-bisphosphate + H2O => D-Fructose 6-phosphate + phosphate  (cytosol)
   Genes: 1268074.3.3770_10.peg or 1268074.3.4067_8.peg
   MetaNetX MNXR99465

14. Glucose-6-Phosphate Isomerase, EC 5.3.1.9
   D-Glucose 6-phosphate <=> D-Fructose 6-phosphate  (cytosol)
   Genes: 1268074.3.4052_27.peg
   MetaNetX MNXR102535

15. Phosphoglucomutase, EC 5.4.2.2, 5.4.2.5, 5.4.2.8
   D-Glucose 1-phosphate <=> D-Glucose 6-phosphate  (cytosol)
   Genes: IC34_RS00200
   KEGG R08639; MetaNetX MNXR102548

16. Salicin 6 phosphate glucohydrolase, EC 3.2.1.86
   H2O + Salicin 6-phosphate => 2-(Hydroxymethyl)phenol + beta-D-glucose 6-phosphate  (cytosol)
   Genes: IC34_RS20435 or IC34_RS20435
   MetaNetX MNXR54928

17. Arbutin 6-phosphate glucohydrolase, EC 3.2.1.86
   Arbutin 6-phosphate + H2O => D-Glucose 6-phosphate + Hydroquinone  (cytosol)
   Genes: IC34_RS20435
   MetaNetX MNXR80352

18. Arbutin 6-phosphate glucohydrolase, EC 3.2.1.86
   Arbutin 6-phosphate + H2O => beta-D-glucose 6-phosphate + Hydroquinone  (cytosol)
   Genes: IC34_RS20435 or IC34_RS20435
   MetaNetX MNXR79708

19. alcohol dehydrogenase (ethanol), EC 1.1.1.1, 1.1.1.71
   Ethanol + NAD+ <=> Acetaldehyde + H+ + NADH  (cytosol)
   Genes: (WP_026139301.1 or IC34_RS00045 or IC34_RS01535 or WP_017765680.1 or IC34_RS19065 or WP_017766153.1 or WP_017766103.1) or (IC34_RS19065 or WP_017765680.1 or IC34_RS01535 or WP_017766103.1 or WP_017766153.1 or IC34_RS00045 or WP_026139301.1)
   Rhea 25293; KEGG R00754; MetaNetX MNXR95725

20. Aldehyde Dehydrogenase (Acetaldehyde, NAD), EC 1.2.1.3, 1.2.1.5
   Acetaldehyde + H2O + NAD+ => Acetate + 2 H+ + NADH  (cytosol)
   Genes: WP_026139210.1 or IC34_RS11250 or IC34_RS06660 or IC34_RS00060
   Rhea 25297; KEGG R00710; MetaNetX MNXR95749

21. Acetyl Coenzyme A Synthetase, EC 6.2.1.1
   Acetate + ATP + CoA => Acetyl-CoA + AMP + Diphosphate  (cytosol)
   Genes: WP_005298042.1 or IC34_RS16500
   Rhea 23179; KEGG R00235; MetaNetX MNXR95413

22. pyruvate dehydrogenase (dihydrolipoamide) reversible, EC 2.3.1.12
   S-Acetyldihydrolipoamide + CoA <=> Acetyl-CoA + dihydrolipoamide  (cytosol)
   Genes: IC34_RS06205
   MetaNetX MNXR55828

23. pyruvate dehydrogenase (dihydrolipoamide dehydrogenase), EC 1.8.1.4
   dihydrolipoamide + NAD+ => H+ + lipoamide + NADH  (cytosol)
   Genes: IC34_RS06210 or IC34_RS06210 or WP_041203469.1
   MetaNetX MNXR55548

24. aldehyde dehydrogenase D glyceraldehyde NAD
   D-Glyceraldehyde + H2O + NAD+ => D-glycerate + 2 H+ + NADH  (cytosol)
   Genes: WP_026139210.1 or IC34_RS11250 or IC34_RS06660 or IC34_RS00060

25. 6-phospho-beta-glucosidase, EC 3.2.1.86
   6-Phospho-beta-D-glucosyl-(1,4)-D-glucose + H2O => D-Glucose 6-phosphate + D-glucose  (cytosol)
   Genes: IC34_RS20435 or IC34_RS20435
   MetaNetX MNXR93692

26. aldose 1-epimerase (glucose), reversible, EC 5.1.3.3
   beta D-glucose <=> D-glucose  (cytosol)
   Genes: IC34_RS02710 or IC34_RS10315
   MetaNetX MNXR93728

27. Hexokinase (D-Glucose:ATP), EC 2.7.1.1, 2.7.1.2
   ATP + D-glucose => ADP + D-Glucose 6-phosphate + H+  (cytosol)
   Genes: IC34_RS15700 or WP_017766577.1
   Rhea 17828; KEGG R00299; MetaNetX MNXR100612

28. Enolase, EC 4.2.1.11
   D-Glycerate 2-phosphate <=> H2O + Phosphoenolpyruvate  (cytosol)
   Genes: 1268074.3.932_3.peg
   Rhea 10167; KEGG R00658; MetaNetX MNXR97932

29. Pyruvate Kinase, EC 2.7.1.40
   ADP + H+ + Phosphoenolpyruvate => ATP + Pyruvate  (cytosol)
   Genes: 1268074.3.3194_36.peg or 1268074.3.967_36.peg
   Rhea 18160; KEGG R00200; MetaNetX MNXR103371

30. L-Lactate Dehydrogenase, EC 1.1.1.27
   L-lactate + NAD+ <=> H+ + NADH + Pyruvate  (cytosol)
   Rhea 23447; KEGG R00703; MetaNetX MNXR101040

31. phosphoenolpyruvate synthase, EC 2.7.9.2
   ATP + H2O + Pyruvate => AMP + 2 H+ + Phosphoenolpyruvate + phosphate  (cytosol)
   Genes: WP_017764165.1 or IC34_RS18075
   MetaNetX MNXR4414

32. fructose-1-phosphate kinase, EC 2.7.1.56
   ATP + D-Fructose 1-phosphate => ADP + D-Fructose 1,6-bisphosphate + H+  (cytosol)
   Genes: ((WP_017764554.1 or IC34_RS12395) and unknown gene) or (WP_017764834.1 or IC34_RS02705)
   MetaNetX MNXR2301

33. glucose-1-phosphate adenylyltransferase, EC 2.7.7.27
   ATP + D-Glucose 1-phosphate + H+ => ADP alpha-D-glucoside(2-) + Diphosphate  (cytosol)
   Genes: (WP_005305468.1 or IC34_RS16580 or WP_041203461.1 or WP_005301813.1 or IC34_RS18030 or IC34_RS12010) and unknown gene
   MetaNetX MNXR33815

34. ATPD-glucose 6-phosphotransferase, EC 2.7.1.1
   ATP + beta D-glucose => ADP + beta-D-glucose 6-phosphate + H+  (cytosol)
   Genes: WP_017766577.1 or IC34_RS15700
   MetaNetX MNXR5673

35. 3-Phospho-D-erythronate hydro-lyase
   3-Phospho-D-erythronate <=> H2O + Phosphoenol-4-deoxy-3-tetrulosonate  (cytosol)
   Genes: WP_017765196.1 or IC34_RS08955

36. Phosphofructokinase, EC 2.7.1.11
   ATP + D-Tagatose 6-phosphate => ADP + H+ + D-Tagatose 1,6-biphosphate  (cytosol)
   Genes: (unknown gene and (WP_017764554.1 or IC34_RS12395)) or IC34_RS12215 or (WP_017764834.1 or IC34_RS02705)
   MetaNetX MNXR4173

Genes: IC34_RS20435, WP_005298042.1, IC34_RS16500, IC34_RS12930, WP_026139301.1, IC34_RS00045, IC34_RS01535, WP_017765680.1, IC34_RS19065, WP_017766153.1, WP_017766103.1, WP_026139210.1, IC34_RS11250, IC34_RS06660, IC34_RS00060, WP_026139200.1, IC34_RS02940, IC34_RS03815, 1268074.3.932_3.peg, 1268074.3.4233_5.peg, 1268074.3.3770_10.peg, 1268074.3.4067_8.peg, WP_017764554.1, IC34_RS12395, WP_017764834.1, IC34_RS02705, WP_017766499.1, IC34_RS19990, IC34_RS02710, IC34_RS10315, 1268074.3.2086_11.peg, 1268074.3.4167_15.peg, WP_005305468.1, IC34_RS16580, WP_041203461.1, WP_005301813.1, IC34_RS18030, IC34_RS12010, IC34_RS15700, WP_017766577.1, IC34_RS06205, IC34_RS06210, WP_041203469.1, WP_017765196.1, IC34_RS08955, 1268074.3.2479_22.peg, IC34_RS12215, 1268074.3.4052_27.peg, 1268074.3.4234_30.peg, 1268074.3.2501_33.peg, IC34_RS00200, WP_017764165.1, IC34_RS18075, 1268074.3.3194_36.peg, 1268074.3.967_36.peg, 1268074.3.2480_45.peg, 1268074.3.3315_45.peg